Nicotinate and nicotinamide metabolism in an organism or community that the file does not name
Subsystem of M_xanthus_model_V5_2 (BondonMickael/M_xanthus-E_coli-Predation), a genome-scale metabolic model of an organism or community that the file does not name. It holds 18 reactions and 28 genes.
The model file names no subsystems; reactions are grouped by the subsystem or pathway that their identifiers have in BiGG, VMH, KEGG or MetaCyc, so a group may be only a fragment of its pathway.

- H2O + NAD -> AMP + 2 H+ + Nicotinamide ribonucleotide in the cytosol. NAD+ phosphohydrolase (EC 3.6.1.22, 3.6.1.9), encoded by MXAN_0479. Rhea 11801, 11803; KEGG R00103; MetaNetX MNXR101861.
- H2O + Nicotinamide ribonucleotide -> Phosphate + N-Ribosylnicotinamide in the cytosol. Nicotinamide ribonucleotide phosphohydrolase (EC 3.1.3.5), encoded by (MXAN_4313 and MXAN_5140 and MXAN_2236 and MXAN_6266 and MXAN_5361 and MXAN_4364 and MXAN_5325 and MXAN_2470 and MXAN_2661) or MXAN_4450. Rhea 30818, 30816; KEGG R02323; MetaNetX MNXR101970.
- Phosphate + N-Ribosylnicotinamide <-> H+ + Nicotinamide + Ribose 1-phosphate in the cytosol. N-Ribosylnicotinamide:orthophosphate ribosyltransferase (EC 2.4.2.1), encoded by MXAN_2306. KEGG R02294; MetaNetX MNXR103048.
- H2O + Nicotinamide -> Niacin + NH3 in the cytosol. Nicotinamide amidohydrolase (EC 3.5.1.4, 3.5.1.19), encoded by MXAN_7189 and MXAN_5574. Rhea 14546, 14548; KEGG R01268; MetaNetX MNXR101977.
- ATP + H2O + Niacin + PRPP -> ADP + H+ + Nicotinate ribonucleotide + Phosphate + PPi in the cytosol. nicotinic acid mononucleotide pyrophosphorylase (EC 6.3.4.21, 2.4.2.11), encoded by MXAN_7166 and MXAN_5575. Rhea 13395, 36164; KEGG R01724.
- H2O + Nicotinate ribonucleotide -> Nicotinate D-ribonucleoside + Phosphate in the cytosol. Nicotinate D-ribonucleotide phosphohydrolase (EC 3.1.3.5), encoded by (MXAN_4313 and MXAN_5140 and MXAN_2236 and MXAN_6266 and MXAN_5361 and MXAN_4364 and MXAN_5325 and MXAN_2470 and MXAN_2661) or MXAN_4450 or (MXAN_5759 and MXAN_6322). Rhea 30938; KEGG R03346; MetaNetX MNXR102027.
- Nicotinate D-ribonucleoside + Phosphate <-> H+ + Niacin + Ribose 1-phosphate in the cytosol. Nicotinate D-ribonucleoside:orthophosphate ribosyltransferase (EC 2.4.2.1), encoded by MXAN_2306. KEGG R02295; MetaNetX MNXR102011.
- Nicotinate ribonucleotide + PPi <-> Niacin + PRPP in the cytosol. Nicotinate D-ribonucleotide:diphosphate phosphoribosyltransferase [c] (EC 2.4.2.11), encoded by MXAN_7166 and MXAN_5575. Rhea 36166, 13396; KEGG R01724; MetaNetX MNXR101910, MNXR101909.
- H+ + PRPP + Quinolinate -> CO2 + Nicotinate ribonucleotide + PPi in the cytosol. Nicotinate-nucleotide:pyrophosphate phosphoribosyltransferase (carboxylating) [c] (EC 2.4.2.19), encoded by MXAN_4459. Rhea 12735, 12736; KEGG R03348; MetaNetX MNXR101980.
- H2O + Nicotinamide ribonucleotide <-> NH3 + Nicotinate ribonucleotide in the cytosol. Nicotinamide-D-ribonucleotide amidohydrolase (EC 3.5.1.42), encoded by MXAN_7138 and MXAN_1438. Rhea 12403, 12401; KEGG R02322; MetaNetX MNXR101969.
- ATP + H+ + Nicotinate ribonucleotide <-> Deamido-NAD + PPi in the cytosol. ATP:nicotinamide-nucleotide adenylyltransferase (EC 2.7.7.18, 2.7.7.1), encoded by MXAN_4185. Rhea 22861, 22863; KEGG R03005; MetaNetX MNXR101978.
- ATP + Deamido-NAD + L-Glutamine + H2O -> AMP + L-Glutamate + H+ + NAD + PPi in the cytosol. Deamido-NAD+:L-glutamine amido-ligase (AMP-forming) (EC 6.3.5.1), encoded by MXAN_6851. Rhea 24385, 24387; KEGG R00257; MetaNetX MNXR97678.
- ATP + Deamido-NAD + NH3 -> AMP + H+ + NAD + PPi in the cytosol. deamido-NAD+:ammonia ligase (AMP-forming) [c] (EC 6.3.1.5, 6.3.5.1), encoded by MXAN_6851. Rhea 21189, 21191; KEGG R00189; MetaNetX MNXR101897.
- ATP + H+ + Nicotinamide ribonucleotide -> NAD + PPi in the cytosol. ATP:nicotinamide-nucleotide adenylyltransferase (EC 2.7.7.18, 2.7.7.1), encoded by MXAN_4185. Rhea 21363, 21361; KEGG R00137; MetaNetX MNXR95841.
- NAD + NADPH -> NADH + NADP in the cytosol. NADPH:NAD+ oxidoreductase (B-specific) (EC 1.6.1.3, 1.6.1.1, 1.6.1.2), encoded by MXAN_2411. Rhea 11693; KEGG R00112; MetaNetX MNXR101898.
- ATP + NAD -> ADP + H+ + NADP in the cytosol. ATP:NAD+ 2'-phosphotransferase (EC 2.7.1.23), encoded by MXAN_5363 and MXAN_6541. Rhea 18630, 18632; KEGG R00104; MetaNetX MNXR101882.
- L-Aspartate + O2 -> H2O2 + H+ + Iminoaspartate in the cytosol. L-aspartate:oxygen oxidoreductase [c] (EC 1.4.3.16), encoded by MXAN_4629. Rhea 25877, 25879; KEGG R00481; MetaNetX MNXR96094.
- Glycerone-phosphate + Iminoaspartate -> 2 H2O + Phosphate + Quinolinate in the cytosol. glycerone phosphate:iminosuccinate alkyltransferase (cyclizing) [c] (EC 2.5.1.72), encoded by MXAN_2603. Rhea 25889, 25891; KEGG R04292; MetaNetX MNXR103400.

Genes: MXAN_2603, MXAN_4313, MXAN_5140, MXAN_2236, MXAN_6266, MXAN_5361, MXAN_4364, MXAN_5325, MXAN_2470, MXAN_2661, MXAN_4450, MXAN_5759, MXAN_6322, MXAN_6851, MXAN_7138, MXAN_1438, MXAN_4459, MXAN_7189, MXAN_5574, MXAN_4185, MXAN_2306, MXAN_7166, MXAN_5575, MXAN_0479, MXAN_2411, MXAN_5363, MXAN_6541, MXAN_4629